One subsystem of Path2Models BMID000000141727, a genome-scale metabolic model of Escherichia coli O6:H1 (strain CFT073 / ATCC 700928 / UPEC): 28 reactions and 32 genes.
The model assigns no subsystems; reactions are grouped by the KEGG pathway of their KEGG reaction, so a group may be only a fragment of its pathway. Arrows are two-way because the pipeline did not curate directions.

reaction | equation | compartment | EC | gene rule | PMID
4-(2-carboxyphenyl)-4-oxobutanoyl-CoA dehydratase (cyclizing) | H2O + 1,4-dihydroxy-2-naphthoyl-CoA(4-) <-> H(+) + 4-(2'-carboxyphenyl)-4-oxobutyryl-CoA | intracellular | 4.1.3.36 | c2805 or MetaCyc_C2805_MONOMER | -
O-Succinylbenzoate:CoA ligase (AMP-forming) | diphosphate(3-) + AMP + 4-(2'-carboxyphenyl)-4-oxobutyryl-CoA <-> CoA + 2-succinatobenzoate + ATP | intracellular | 6.2.1.26 | c2803 or MetaCyc_C2804_MONOMER or MetaCyc_C2803_MONOMER | -
(1R,6R)-6-hydroxy-2-succinylcyclohexa-2,4-diene-1-carboxylate hydrolyase (2-succinylbenzoate-forming) | 2-succinatobenzoate + H2O <-> (1R,6R)-2-(3-carboxylatopropanoyl)-6-hydroxycyclohexa-2,4-diene-1-carboxylate | intracellular | 4.2.1.113 | c2804 or MetaCyc_C2804_MONOMER | -
2-succinyl-6-hydroxy-2,4-cyclohexadiene-1-carboxylate synthase | (1R,6R)-2-(3-carboxylatopropanoyl)-6-hydroxycyclohexa-2,4-diene-1-carboxylate + pyruvate <-> 2-succinyl-5-enolpyruvyl-6-hydroxy-3-cyclohexene-1-carboxylate | intracellular | 4.2.99.20 | c2807 | -
2-succinyl-5-enolpyruvyl-6-hydroxy-3-cyclohexene-1-carboxylate synthase | H(+) + 2-oxoglutarate + isochorismate(2-) <-> CO(2) + 2-succinyl-5-enolpyruvyl-6-hydroxy-3-cyclohexene-1-carboxylate | intracellular | 2.2.1.9 | c2808 | -
4-hydroxy-3-polyprenylbenzoate carboxy-lyase | H(+) + 4-Hydroxy-3-polyprenylbenzoate <-> CO(2) + 2-Polyprenylphenol | intracellular | 4.1.1.- | c2855 or c4790 | -
2-polyprenylphenol,NADPH:oxygen oxidoreductase (6-hydroxylating) | H2O + NADP(+) + 2-Polyprenyl-6-hydroxyphenol <-> H(+) + dioxygen + 2-Polyprenylphenol + NADPH | intracellular | - | c4784 | -
R04987 | 3-(all-trans-octaprenyl)benzene-1,2-diol + H2O + NADP(+) <-> H(+) + 2-octaprenylphenol + dioxygen + NADPH | intracellular | 1.14.13.- | c4784 or MetaCyc_C4784_MONOMER | -
3-octaprenyl-4-hydroxybenzoate carboxy-lyase | H(+) + 4-hydroxy-3-octaprenylbenzoate <-> CO(2) + 2-octaprenylphenol | intracellular | 4.1.1.- | c2855 or c4790 or MetaCyc_C4790_MONOMER or MetaCyc_C2855_MONOMER | -
all-trans-polyprenyl diphosphate:1,4-dihydroxy-2-naphthoate polyprenyltransferase | 1,4-dihydroxy-2-naphthoate + all-trans-Octaprenyl diphosphate <-> diphosphate(3-) + CO(2) + 2-Demethylmenaquinone | intracellular | 2.5.1.74 | c4883 | -
S-adenosyl-L-methione:demethylmenaquinone methyltransferase | H(+) + S-adenosyl-L-homocysteine + Menaquinone <-> S-adenosyl-L-methionine + 2-Demethylmenaquinone | intracellular | 2.1.1.163 | c4782 | -
S-adenosyl-L-methionine:3-polyprenylcatechol 1-O-methyltransferase | H(+) + S-adenosyl-L-homocysteine + 2-Polyprenyl-6-methoxyphenol <-> S-adenosyl-L-methionine + 2-Polyprenyl-6-hydroxyphenol | intracellular | 2.1.1.222 | c2774 | -
S-adenosyl-L-methionine:3-(all-trans-octaprenyl)benzene-1,2-diol 2-O-methyltransferase | H(+) + 2-methoxy-6-(all-trans-octaprenyl)phenol + S-adenosyl-L-homocysteine <-> S-adenosyl-L-methionine + 3-(all-trans-octaprenyl)benzene-1,2-diol | intracellular | 2.1.1.222, 2.1.1.64 | c2774 or MetaCyc_C2774_MONOMER | -
R08781 | S-adenosyl-L-homocysteine + Ubiquinone <-> S-adenosyl-L-methionine + 2-Polyprenyl-3-methyl-5-hydroxy-6-methoxy-1,4-benzoquinone | intracellular | 2.1.1.114, 2.1.1.64 | c2774 | -
R08775 | H2O + NADP(+) + 2-Polyprenyl-3-methyl-5-hydroxy-6-methoxy-1,4-benzoquinone <-> H(+) + dioxygen + NADPH + 2-Polyprenyl-3-methyl-6-methoxy-1,4-benzoquinone | intracellular | 1.14.13.- | c0748 | -
R08774 | S-adenosyl-L-homocysteine + 2-Polyprenyl-3-methyl-6-methoxy-1,4-benzoquinone <-> S-adenosyl-L-methionine + 2-Polyprenyl-6-methoxy-1,4-benzoquinone | intracellular | 2.1.1.201 | c4782 | -
R08773 | H2O + 2-Polyprenyl-6-methoxy-1,4-benzoquinone <-> dioxygen + 2-Polyprenyl-6-methoxyphenol | intracellular | 1.14.13.- | c3489 | -
R04989 | 2-methoxy-6-(all-trans-octaprenyl)phenol + dioxygen + NADPH <-> 6-methoxy-2-octaprenyl-1,4-benzoquinone + H2O + NADP(+) | intracellular | 1.14.13.- | c3489 | -
methyltransferase | H(+) + S-adenosyl-L-homocysteine + 2-Octaprenyl-3-methyl-6-methoxy-1,4-benzoquinone <-> S-adenosyl-L-methionine + 6-methoxy-2-octaprenyl-1,4-benzoquinone | intracellular | 2.1.1.163, 2.1.1.201 | c4782 | -
R05614 | H(+) + S-adenosyl-L-homocysteine + Ubiquinone-8 <-> S-adenosyl-L-methionine + 5-hydroxy-6-methoxy-3-methyl-2-octaprenyl-1,4-benzoquinone | intracellular | 2.1.1.64 | c2774 | -
2-Octaprenyl-3-methyl-6-methoxy-1,4-benzoquinone ,NADPH2:oxygen oxidoreductase | H2O + NADP(+) + 5-hydroxy-6-methoxy-3-methyl-2-octaprenyl-1,4-benzoquinone <-> H(+) + dioxygen + NADPH + 2-Octaprenyl-3-methyl-6-methoxy-1,4-benzoquinone | intracellular | 1.14.13.- | c0748 | -
R06859 | H(+) + Phylloquinone + S-adenosyl-L-homocysteine <-> S-adenosyl-L-methionine + demethylphylloquinone | intracellular | 2.1.1.163 | c4782 | -
R06858 | 1,4-dihydroxy-2-naphthoate + Phytyl diphosphate <-> diphosphate(3-) + CO(2) + demethylphylloquinone | intracellular | 2.5.1.- | c4883 | -
Polyisopentenylpyrolinate:4-hydroxybenzoate nonaprenyltransferase | H(+) + diphosphate(3-) + 4-Hydroxy-3-polyprenylbenzoate <-> 4-hydroxybenzoate + all-trans-Polyprenyl diphosphate | intracellular | 2.5.1.-, 2.5.1.39 | c5010 | -
chorismate pyruvate-lyase (4-hydroxybenzoate-forming) | 4-hydroxybenzoate + pyruvate <-> chorismate(2-) | intracellular | 4.1.3.40 | c5009 or MetaCyc_C5009_MONOMER | -
chorismate hydroxymutase | chorismate(2-) <-> isochorismate(2-) | intracellular | 5.4.4.2, 5.4.99.6 | c0680 or c2809 or c2419 or MetaCyc_C0680_MONOMER | -
all-trans-octaprenyl-diphosphate:4-hydroxybenzoate 3-octaprenyltransferase | 4-hydroxybenzoate + all-trans-Octaprenyl diphosphate <-> diphosphate(3-) + 4-hydroxy-3-octaprenylbenzoate | intracellular | 2.5.1.-, 2.5.1.39 | c5010 or MetaCyc_C5010_MONOMER | -
L-tyrosine:2-oxoglutarate aminotransferase | 2-oxoglutarate + L-tyrosine zwitterion <-> 3-(4-hydroxyphenyl)pyruvate + L-glutamate | intracellular | 2.6.1.1, 2.6.1.5, 2.6.1.57, 2.6.1.9 | c1070 or c2548 or c5031 or MetaCyc_C5031_MONOMER | -

Subsystem: Ubiquinone and other terpenoid-quinone biosynthesis